Purine catabolism in Streptococcus agalactiae BSU247
Subsystem of AGORA2 Streptococcus agalactiae BSU247, a genome-scale metabolic model of Streptococcus agalactiae BSU247, version 2.01. It holds 14 reactions and 16 genes.

1. 5aizc decarboxylase, EC 4.1.1.21
   5-amino-1-(5-phospho-D-ribosyl)imidazole-4-carboxylate + proton -> 5-amino-1-(5-phospho-D-ribosyl)imidazole + Carbon dioxide  (cytosol)
   Genes: (SAG0099_RS117170 and SAG0099_RS117165) or SAG0099_RS117165 or SAG0099_RS117170

2. 5-Hydroxyisourate amidohydrolase
   5-Hydroxyisourate + Water <-> 5-Hydroxy-2-oxo-4-ureido-2,5-dihydro-1H-imidazole-5-carboxylate + proton  (cytosol)
   Genes: WP_000275474.1 or SAG0099_RS111720

3. Adenosine Deaminase, EC 3.5.4.4
   Adenosine + Water + proton -> Inosine + Ammonium  (cytosol)
   Genes: WP_000189645.1 or SAG0099_RS120175

4. Purine-Nucleoside Phosphorylase (Inosine), EC 2.4.2.1, 2.4.2.15
   Inosine + hydrogenphosphate <-> Hypoxanthine + alpha-D-Ribose 1-phosphate  (cytosol)
   Genes: (SAG0099_RS111075 or SAG0099_RS111085) or (deoD or WP_000173383.1)

5. Purine-Nucleoside Phosphorylase (Deoxyinosine), EC 2.4.2.1, 2.4.2.4
   Deoxyinosine + hydrogenphosphate <-> 2-Deoxy-D-ribose 1-phosphate + Hypoxanthine  (cytosol)
   Genes: (SAG0099_RS111075 or SAG0099_RS111085) or (WP_000173383.1 or deoD)

6. Purine-Nucleoside Phosphorylase (Deoxyadenosine), EC 2.4.2.1
   2-deoxyadenosine + hydrogenphosphate <-> 2-Deoxy-D-ribose 1-phosphate + Adenine  (cytosol)
   Genes: (SAG0099_RS111085 or SAG0099_RS111075) or (deoD or WP_000173383.1)

7. Purine-Nucleoside Phosphorylase (Deoxyguanosine), EC 2.4.2.1, 2.4.2.4
   Deoxyguanosine + hydrogenphosphate <-> 2-Deoxy-D-ribose 1-phosphate + Guanine  (cytosol)
   Genes: (SAG0099_RS111075 or SAG0099_RS111085) or (WP_000173383.1 or deoD)

8. Guanine Deaminase, EC 3.5.4.3
   Guanine + Water + proton -> Ammonium + Xanthine  (cytosol)
   Genes: SAG0099_RS120175 or WP_000189645.1

9. Xanthine hydrolysis
   Water + Xanthine <-> 5-Ureido-4-imidazole carboxylate + proton  (cytosol)
   Genes: SAG0099_RS115045

10. xanthine phosphoribosyltransferase, EC 2.4.2.22, 2.4.2.8
   5-Phospho-alpha-D-ribose 1-diphosphate + Xanthine -> Diphosphate + Xanthosine 5-phosphate  (cytosol)
   Genes: (SAG0099_RS119785 or hpt) or (QOR44_RS05425 or SAG0099_RS111535)

11. Purine-Nucleoside Phosphorylase (Guanosine), EC 2.4.2.1, 2.4.2.15
   Guanosine + hydrogenphosphate <-> Guanine + alpha-D-Ribose 1-phosphate  (cytosol)
   Genes: (SAG0099_RS111085 or SAG0099_RS111075) or (deoD or WP_000173383.1)

12. Purine nucleoside:orthophosphate ribosyltransferase
   Nebularine + hydrogenphosphate <-> Purine + alpha-D-Ribose 1-phosphate  (cytosol)
   Genes: deoD or WP_000173383.1

13. N-Formiminoglycine hydroxylase
   N-Formimidoylglycine <-> 4-Imidazolone + Water + proton  (cytosol)
   Genes: SAG0099_RS115045

14. 5-Nucleotidase (IMP), EC 3.1.3.5, 3.1.3.99
   Water + IMP -> Inosine + hydrogenphosphate  (cytosol)
   Genes: SAG0099_RS118555